Pathway: Two-component system - Paenibacillus sp. FSL H7-0357
KEGG pathway paeh02020
Organism: Paenibacillus sp. FSL H7-0357 (Prokaryotes > Bacteria > Bacilli > Paenibacillus)
Derived from the reference map by orthology, which does not show that the pathway is active here.
Class: Environmental Information Processing > Signal transduction

Two-component signal transduction systems enable bacteria to sense, respond, and adapt to changes in their environment or in their intracellular state. Each two-component system consists of a sensor protein-histidine kinase (HK) and a response regulator (RR). In the prototypical two-component pathway, the sensor HK phosphorylates its own conserved His residue in response to a signal(s) in the environment. Subsequently, the phosphoryl group of HK is transferred onto a specific Asp residue on the RR. The activated RR can then effect changes in cellular physiology, often by regulating gene expression. Two-component pathways thus often enable cells to sense and respond to stimuli by inducing changes in transcription.

## Interactions and regulation (reference wiring, genes placed by orthology)
Key: -> activation, -| inhibition, => induced expression, =| repressed expression, --- binding, -+- dissociation, ..> indirect effect, -/- lost interaction, ... state change.
Orthophosphate is linked to H70357_11295 [phoR]/H70357_33040 [phoR] (relation type not given)
H70357_11295 [phoR]/H70357_33040 [phoR] -> H70357_01590 [phoB1]/H70357_11300 [phoB1]/H70357_16590 [phoB1] (phosphorylation)
H70357_01590 [phoB1]/H70357_11300 [phoB1]/H70357_16590 [phoB1] => H70357_32255 [ALP]
Nitrate/Nitrite is linked to H70357_14395 [narQ] (relation type not given)
H70357_18410 [regX3]/H70357_35090 [regX3] => H70357_32255 [ALP]; H70357_19500 [pstS]/H70357_28275 [pstS]
H70357_25645 [comP] -> H70357_34305 [comA] (phosphorylation)
H70357_32740 [degS] -> H70357_32735 [degU] (phosphorylation)
Potassium cation -> H70357_17370 [kdpD]/H70357_17420 [kdpD]
H70357_17370 [kdpD]/H70357_17420 [kdpD] -> H70357_17375 [kdpE] (phosphorylation)
H70357_17375 [kdpE] => H70357_17405 [kdpA]; H70357_17410 [kdpB]; H70357_17415 [kdpC]
Bacitracin/Ramoplanin A2/Vancomycin is linked to H70357_05305 [liaS]/H70357_10010 [liaS]/H70357_29755 [liaS] (relation type not given)
H70357_05305 [liaS]/H70357_10010 [liaS]/H70357_29755 [liaS] -> H70357_10015 [liaR]/H70357_29750 [liaR] (phosphorylation)
H70357_10015 [liaR]/H70357_29750 [liaR] => H70357_07590 [liaH]; H70357_05305 [liaS]/H70357_10010 [liaS]/H70357_29755 [liaS]; H70357_10015 [liaR]/H70357_29750 [liaR]
H70357_15450 [desK] -> H70357_02030 [desR]/H70357_15455 [desR] (phosphorylation)
H70357_02030 [desR]/H70357_15455 [desR] => H70357_15445 [FAD6]
Oxygen is linked to H70357_23865 [resE] (relation type not given)
H70357_23865 [resE] -> H70357_23870 [resD] (phosphorylation)
H70357_23870 [resD] => H70357_29130 [COX15]
H70357_35180 [vicK] -> H70357_10170 [vicR] group (H70357_10170 [vicR], H70357_12010 [vicR], H70357_18390 [vicR], H70357_35185 [vicR]) (phosphorylation)
H70357_10170 [vicR] group => H70357_04830 [sacB]
Oxygen is linked to H70357_17755 [nreB] (relation type not given)
H70357_17755 [nreB] -> H70357_17760 [nreC] (phosphorylation)
H70357_17760 [nreC] => H70357_17750 [nreA]; H70357_17755 [nreB]; H70357_17760 [nreC]; narZ; narH; H70357_17740 [narJ]; H70357_17745 [narI]
Bacitracin is linked to H70357_11790 [bceS]/H70357_22565 [bceS] (relation type not given)
H70357_11790 [bceS]/H70357_22565 [bceS] -> H70357_11785 [bceR]/H70357_22570 [bceR] (phosphorylation)
H70357_11785 [bceR]/H70357_22570 [bceR] => H70357_11795 [bceA]/H70357_22550 [bceA]/H70357_34280 [bceA]; H70357_11800 [bceB]/H70357_22545 [bceB]/H70357_34275 [bceB]
H70357_34260 [braS] -> H70357_34255 [braR] (phosphorylation)
H70357_34255 [braR] => H70357_11795 [bceA]/H70357_22550 [bceA]/H70357_34280 [bceA]; H70357_11800 [bceB]/H70357_22545 [bceB]/H70357_34275 [bceB]
H70357_06015 [yxdK]/H70357_25400 [yxdK]/H70357_27555 [yxdK] -> H70357_06020 [yxdJ]/H70357_25405 [yxdJ]/H70357_27560 [yxdJ] (phosphorylation)
H70357_06020 [yxdJ]/H70357_25405 [yxdJ]/H70357_27560 [yxdJ] => H70357_05985 [yxdL]/H70357_25385 [yxdL]/H70357_27550 [yxdL]; H70357_05980 [yxdM]/H70357_25380 [yxdM]/H70357_27545 [yxdM]
the complex of H70357_02665 [cheA] group (H70357_02665 [cheA], H70357_16475 [cheA], H70357_21425 [cheA], H70357_22800 [cheA]) + H70357_02130 [mcp] group (H70357_02130 [mcp], H70357_02660 [mcp], H70357_05075 [mcp], H70357_05625 [mcp], H70357_06305 [mcp], H70357_06955 [mcp], H70357_09410 [mcp], H70357_10255 [mcp], H70357_12260 [mcp], H70357_12290 [mcp], H70357_12420 [mcp], H70357_16000 [mcp], H70357_20105 [mcp], H70357_22810 [mcp], H70357_22915 [mcp], H70357_27390 [mcp], H70357_28815 [mcp], H70357_33295 [mcp]) + H70357_02670 [cheW] group (H70357_02670 [cheW], H70357_18270 [cheW], H70357_21420 [cheW], H70357_22805 [cheW]) -> H70357_21475 [cheY]; H70357_21430 [cheB] (phosphorylation)
H70357_21430 [cheB] -| H70357_02130 [mcp] group (demethylation)
H70357_23640 [cheR]/H70357_30505 [cheR] -> H70357_02130 [mcp] group (methylation)
H70357_04375 [arlS]/H70357_04885 [arlS]/H70357_17665 [arlS] -> H70357_04370 [arlR]/H70357_04880 [arlR]/H70357_17660 [arlR] (phosphorylation)
H70357_27990 [vanRC] => H70357_16670 [vanX]; H70357_14380 [vanY]/H70357_33170 [vanY]; H70357_19530 [vanW]
H70357_34765 [nisR] => H70357_34765 [nisR]; H70357_34750 [nisF]; H70357_34755 [nisE]; H70357_34760 [nisG]
H70357_05275 [kinB]/H70357_05280 [kinB] -> H70357_00610 [spo0F] (phosphorylation)
H70357_00610 [spo0F] -> H70357_27740 [spo0B] (phosphorylation)
H70357_27740 [spo0B] -> H70357_24930 [spo0A] (phosphorylation)
(S)-Malate is linked to H70357_09720 [yufL] (relation type not given)
H70357_09720 [yufL] -> H70357_09735 [malR]
H70357_09735 [malR] => H70357_14210 [ME2]
H70357_20595 [agrC] -> H70357_20590 [agrA] (phosphorylation)
Pyruvate -> H70357_01885 [pyrS]
H70357_01885 [pyrS] -> H70357_01890 [pyrR] (phosphorylation)
H70357_01890 [pyrR] => H70357_01895 [oxlT]
L-Glutamine is linked to H70357_03450 [glnK] (relation type not given)
H70357_03450 [glnK] -> H70357_03455 [glnL] (phosphorylation)
H70357_01330 [yesM] group (H70357_01330 [yesM], H70357_02295 [yesM], H70357_04435 [yesM], H70357_04670 [yesM], H70357_06075 [yesM], H70357_08185 [yesM], H70357_08300 [yesM], H70357_08465 [yesM], H70357_08795 [yesM], H70357_09080 [yesM], H70357_09415 [yesM], H70357_10865 [yesM], H70357_11420 [yesM], H70357_12465 [yesM], H70357_13250 [yesM], H70357_13285 [yesM], H70357_13365 [yesM], H70357_13590 [yesM], H70357_15160 [yesM], H70357_15220 [yesM], H70357_15425 [yesM], H70357_17685 [yesM], H70357_17870 [yesM], H70357_18195 [yesM], H70357_18815 [yesM], H70357_19360 [yesM], H70357_20905 [yesM], H70357_20930 [yesM], H70357_23250 [yesM], H70357_23825 [yesM], H70357_24080 [yesM], H70357_25160 [yesM], H70357_25195 [yesM], H70357_25250 [yesM], H70357_25615 [yesM], H70357_25675 [yesM], H70357_27640 [yesM], H70357_29940 [yesM], H70357_30610 [yesM], H70357_30890 [yesM], H70357_30995 [yesM], H70357_33060 [yesM], H70357_33705 [yesM], H70357_33770 [yesM], H70357_34540 [yesM], H70357_34850 [yesM]) -> H70357_01325 [yesN] group (H70357_01325 [yesN], H70357_02300 [yesN], H70357_04430 [yesN], H70357_04665 [yesN], H70357_06070 [yesN], H70357_08190 [yesN], H70357_08305 [yesN], H70357_08470 [yesN], H70357_08800 [yesN], H70357_09085 [yesN], H70357_09450 [yesN], H70357_10870 [yesN], H70357_11415 [yesN], H70357_12470 [yesN], H70357_13095 [yesN], H70357_13255 [yesN], H70357_13290 [yesN], H70357_13370 [yesN], H70357_13585 [yesN], H70357_13595 [yesN], H70357_15165 [yesN], H70357_15225 [yesN], H70357_15435 [yesN], H70357_17690 [yesN], H70357_17865 [yesN], H70357_18025 [yesN], H70357_18200 [yesN], H70357_18820 [yesN], H70357_18950 [yesN], H70357_19355 [yesN], H70357_20685 [yesN], H70357_20910 [yesN], H70357_20935 [yesN], H70357_23040 [yesN], H70357_23255 [yesN], H70357_23830 [yesN], H70357_24075 [yesN], H70357_25165 [yesN], H70357_25245 [yesN], H70357_25680 [yesN], H70357_27240 [yesN], H70357_27645 [yesN], H70357_29515 [yesN], H70357_29660 [yesN], H70357_29935 [yesN], H70357_29945 [yesN], H70357_30615 [yesN], H70357_30885 [yesN], H70357_31000 [yesN], H70357_33065 [yesN], H70357_33765 [yesN], H70357_34535 [yesN], H70357_34855 [yesN]) (phosphorylation)
H70357_32690 [flgM] -| H70357_21400 [fliA]

## Genes
H70357_11295: histidine kinase [K07636; EC 2.7.13.3]
H70357_33040: membrane protein [K07636; EC 2.7.13.3]
H70357_01590: XRE family transcriptional regulator [K07658]
H70357_11300: chemotaxis protein CheY [K07658]
H70357_16590: response regulator [K07658]
H70357_32255: alkaline phosphatase [K01077; EC 3.1.3.1]
H70357_18410: transcriptional regulator [K07776]
H70357_35090: transcriptional regulator [K07776]
H70357_19500: phosphate-binding protein [K02040]
H70357_28275: phosphate ABC transporter substrate-binding protein [K02040]
H70357_10020: serine protease [K04771; EC 3.4.21.107]
H70357_32390: trypsin [K04771; EC 3.4.21.107]
H70357_35155: serine protease [K04771; EC 3.4.21.107]
H70357_32655: flagellin protein [K02406]
H70357_21400: RNA polymerase sigma factor SigD [K02405]
H70357_00485: flagellar motor protein MotA [K02556]
H70357_32420: flagellar motor protein MotA [K02556]
H70357_17370: histidine kinase [K07646; EC 2.7.13.3]
H70357_17420: histidine kinase [K07646; EC 2.7.13.3]
H70357_17375: XRE family transcriptional regulator [K07667]
H70357_17405: potassium ABC transporter ATPase [K01546]
H70357_17410: potassium-transporting ATPase subunit B [K01547; EC 7.2.2.6]
H70357_17415: potassium-transporting ATPase subunit C [K01548]
H70357_01430: ABC transporter substrate-binding protein [K07795]
H70357_23865: histidine kinase [K07651; EC 2.7.13.3]
H70357_23870: transcriptional regulator [K07775]
H70357_29130: cytochrome Caa3 oxidase [K02259; EC 1.17.99.9]
H70357_35180: histidine kinase [K07652; EC 2.7.13.3]
H70357_10170: PhoP family transcriptional regulator [K07668]
H70357_12010: PhoP family transcriptional regulator [K07668]
H70357_18390: transcriptional regulator [K07668]
H70357_35185: PhoP family transcriptional regulator [K07668]
H70357_04830: levansucrase [K00692; EC 2.4.1.10]
H70357_10025: transcriptional regulator [K07669]
H70357_00005: chromosomal replication initiation protein [K02313]
H70357_11790: histidine kinase [K11629; EC 2.7.13.3]
H70357_22565: histidine kinase [K11629; EC 2.7.13.3]
H70357_11785: PhoB family transcriptional regulator [K11630]
H70357_22570: PhoB family transcriptional regulator [K11630]
H70357_11795: bacitracin ABC transporter ATP-binding protein [K11631]
H70357_22550: bacitracin ABC transporter ATP-binding protein [K11631]
H70357_34280: bacitracin ABC transporter ATP-binding protein [K11631]
H70357_11800: cell division protein FtsX [K11632]
H70357_22545: bacitracin ABC transporter permease [K11632]
H70357_34275: hypothetical protein [K11632]
H70357_34260: histidine kinase [K19081; EC 2.7.13.3]
H70357_34255: transcriptional regulator [K19082]
H70357_06015: membrane protein [K11633; EC 2.7.13.3]
H70357_25400: membrane protein [K11633; EC 2.7.13.3]
H70357_27555: membrane protein [K11633; EC 2.7.13.3]
H70357_06020: transcriptional regulator [K11634]
H70357_25405: PhoB family transcriptional regulator [K11634]
H70357_27560: transcriptional regulator [K11634]
H70357_05985: bacitracin ABC transporter ATP-binding protein [K11635]
H70357_25385: bacitracin ABC transporter ATP-binding protein [K11635]
H70357_27550: bacitracin ABC transporter ATP-binding protein [K11635]
H70357_05980: hypothetical protein [K11636]
H70357_25380: hypothetical protein [K11636]
H70357_27545: ABC transporter permease [K11636]
H70357_27990: transcriptional regulator [K18349]
H70357_16670: hypothetical protein [K08641; EC 3.4.13.22]
H70357_14380: peptidase M15 [K07260; EC 3.4.17.14]
H70357_33170: peptidase M15 [K07260; EC 3.4.17.14]
H70357_19530: vancomycin resistance protein [K18346]
H70357_04375: histidine kinase [K18940; EC 2.7.13.3]
H70357_04885: hypothetical protein [K18940; EC 2.7.13.3]
H70357_17665: histidine kinase [K18940; EC 2.7.13.3]
H70357_04370: PhoB family transcriptional regulator [K18941]
H70357_04880: PhoB family transcriptional regulator [K18941]
H70357_17660: PhoB family transcriptional regulator [K18941]
H70357_34765: multidrug ABC transporter [K20488]
H70357_34750: lantibiotic ABC transporter ATP-binding protein [K20490]
H70357_34755: lantibiotic ABC transporter permease [K20491]
H70357_34760: hypothetical protein [K20492]
H70357_05275: hypothetical protein [K07697; EC 2.7.13.3]
H70357_05280: histidine kinase [K07697; EC 2.7.13.3]
H70357_00610: CheY-like receiver [K02490]
H70357_27740: hypothetical protein [K06375; EC 2.7.-.-]
H70357_24930: chemotaxis protein CheY [K07699]
H70357_13420: fumarate hydratase [K05966; EC 2.4.2.52]
H70357_09720: histidine kinase [K11614; EC 2.7.13.3]
H70357_09735: transcriptional regulator [K11615]
H70357_14210: malate dehydrogenase [K00027; EC 1.1.1.38]
H70357_14660: hypothetical protein [K07813]
H70357_24880: hypothetical protein [K07813]
H70357_20595: hypothetical protein [K07706; EC 2.7.13.3]
H70357_20590: hypothetical protein [K07707]
H70357_01885: membrane protein [K27884; EC 2.7.13.3]
H70357_01890: LytTR family transcriptional regulator [K27885]
H70357_01895: membrane protein [K08177]
H70357_14395: histidine kinase [K07674; EC 2.7.13.3]
narZ (H70357_17730): nitrate reductase [K00370; EC 1.7.5.1, 1.7.99.-]
narH (H70357_17735): nitrate reductase [K00371; EC 1.7.5.1, 1.7.99.-]
H70357_17745: nitrate reductase [K00374; EC 1.7.5.1, 1.7.99.-]
H70357_17740: nitrate reductase [K00373]
H70357_32660: carbon storage regulator CsrA [K03563]
H70357_25645: hypothetical protein [K07680; EC 2.7.13.3]
H70357_34305: LuxR family transcriptional regulator [K07691]
H70357_32740: histidine kinase [K07777; EC 2.7.13.3]
H70357_32735: chemotaxis protein CheY [K07692]
H70357_15450: histidine kinase [K07778; EC 2.7.13.3]
H70357_02030: hypothetical protein [K07693]
H70357_15455: transcriptional regulatory protein DesR [K07693]
H70357_15445: fatty acid desaturase [K10255; EC 1.14.19.23, 1.14.19.45]
H70357_05305: histidine kinase [K11617; EC 2.7.13.3]
H70357_10010: histidine kinase [K11617; EC 2.7.13.3]
H70357_29755: histidine kinase [K11617; EC 2.7.13.3]
H70357_10015: LuxR family transcriptional regulator [K11618]
H70357_29750: LuxR family transcriptional regulator [K11618]
H70357_07590: hypothetical protein [K11620]
H70357_10005: hypothetical protein [K11622]
H70357_29760: membrane protein [K11622]
H70357_17755: histidine kinase [K07683; EC 2.7.13.3]
H70357_17760: LuxR family transcriptional regulator [K07696]
H70357_17750: control of nitrate reduction [K10851]
H70357_06660: hypothetical protein [K02651]
H70357_06645: pilus assembly protein [K02283; EC 7.4.2.8]
H70357_06720: hypothetical protein [K02283; EC 7.4.2.8]
H70357_06650: pilus assembly protein TadB [K12510]
H70357_06655: type II secretion protein F [K12511]
H70357_10045: glutamine synthetase [K01915; EC 6.3.1.2]
H70357_20380: glutamine synthetase [K01915; EC 6.3.1.2]
H70357_17535: acetyl-CoA acetyltransferase [K00626; EC 2.3.1.9]
H70357_28080: acetyl-CoA acetyltransferase [K00626; EC 2.3.1.9]
H70357_23640: chemotaxis protein CheR [K00575; EC 2.1.1.80]
H70357_30505: chemotaxis protein CheR [K00575; EC 2.1.1.80]
H70357_02130: hypothetical protein [K03406]
H70357_02660: chemotaxis protein [K03406]
H70357_05075: hypothetical protein [K03406]
H70357_05625: hypothetical protein [K03406]
H70357_06305: chemotaxis protein [K03406]
H70357_06955: chemotaxis protein [K03406]
H70357_09410: hypothetical protein [K03406]
H70357_10255: histidine kinase [K03406]
H70357_12260: chemotaxis protein [K03406]
H70357_12290: hypothetical protein [K03406]
H70357_12420: chemotaxis protein [K03406]
H70357_16000: chemotaxis protein [K03406]
H70357_20105: chemotaxis protein [K03406]
H70357_22810: chemotaxis protein [K03406]
H70357_22915: chemotaxis protein [K03406]
H70357_27390: hypothetical protein [K03406]
H70357_28815: chemotaxis protein [K03406]
H70357_33295: chemotaxis protein [K03406]
H70357_02670: chemotaxis protein CheW [K03408]
H70357_18270: hypothetical protein [K03408]
H70357_21420: chemotaxis protein CheW [K03408]
H70357_22805: chemotaxis protein CheW [K03408]
H70357_02665: hypothetical protein [K03407; EC 2.7.13.3]
H70357_16475: hypothetical protein [K03407; EC 2.7.13.3]
H70357_21425: chemotaxis protein CheA [K03407; EC 2.7.13.3]
H70357_22800: hypothetical protein [K03407; EC 2.7.13.3]
H70357_21475: chemotaxis protein CheY [K03413]
H70357_21430: chemotaxis protein CheY [K03412; EC 3.1.1.61, 3.5.1.44]
H70357_30800: hypothetical protein [K11443]
H70357_11735: cAMP-binding protein [K10914]
H70357_25430: Crp/Fnr family transcriptional regulator [K10914]
H70357_03450: histidine kinase [K07717; EC 2.7.13.3]
H70357_03455: histidine kinase [K07719]
H70357_01330: hypothetical protein [K07718; EC 2.7.13.3]
H70357_02295: histidine kinase [K07718; EC 2.7.13.3]
H70357_04435: histidine kinase [K07718; EC 2.7.13.3]
H70357_04670: hypothetical protein [K07718; EC 2.7.13.3]
H70357_06075: histidine kinase [K07718; EC 2.7.13.3]
H70357_08185: membrane protein [K07718; EC 2.7.13.3]
H70357_08300: hypothetical protein [K07718; EC 2.7.13.3]
H70357_08465: hypothetical protein [K07718; EC 2.7.13.3]
H70357_08795: histidine kinase [K07718; EC 2.7.13.3]
H70357_09080: histidine kinase [K07718; EC 2.7.13.3]
H70357_09415: histidine kinase [K07718; EC 2.7.13.3]
H70357_10865: histidine kinase [K07718; EC 2.7.13.3]
H70357_11420: sensor with HAMP domain protein [K07718; EC 2.7.13.3]
H70357_12465: histidine kinase [K07718; EC 2.7.13.3]
H70357_13250: hypothetical protein [K07718; EC 2.7.13.3]
H70357_13285: sensor with HAMP domain protein [K07718; EC 2.7.13.3]
H70357_13365: hypothetical protein [K07718; EC 2.7.13.3]
H70357_13590: hypothetical protein [K07718; EC 2.7.13.3]
H70357_15160: histidine kinase [K07718; EC 2.7.13.3]
H70357_15220: histidine kinase [K07718; EC 2.7.13.3]
H70357_15425: histidine kinase [K07718; EC 2.7.13.3]
H70357_17685: histidine kinase [K07718; EC 2.7.13.3]
H70357_17870: histidine kinase [K07718; EC 2.7.13.3]
H70357_18195: histidine kinase [K07718; EC 2.7.13.3]
H70357_18815: histidine kinase [K07718; EC 2.7.13.3]
H70357_19360: histidine kinase [K07718; EC 2.7.13.3]
H70357_20905: hypothetical protein [K07718; EC 2.7.13.3]
H70357_20930: hypothetical protein [K07718; EC 2.7.13.3]
H70357_23250: histidine kinase [K07718; EC 2.7.13.3]
H70357_23825: hypothetical protein [K07718; EC 2.7.13.3]
H70357_24080: histidine kinase [K07718; EC 2.7.13.3]
H70357_25160: hypothetical protein [K07718; EC 2.7.13.3]
H70357_25195: histidine kinase [K07718; EC 2.7.13.3]
H70357_25250: histidine kinase [K07718; EC 2.7.13.3]
H70357_25615: hypothetical protein [K07718; EC 2.7.13.3]
H70357_25675: histidine kinase [K07718; EC 2.7.13.3]
H70357_27640: helicase Ski2 [K07718; EC 2.7.13.3]
H70357_29940: histidine kinase [K07718; EC 2.7.13.3]
H70357_30610: histidine kinase [K07718; EC 2.7.13.3]
H70357_30890: hypothetical protein [K07718; EC 2.7.13.3]
H70357_30995: membrane protein [K07718; EC 2.7.13.3]
H70357_33060: hypothetical protein [K07718; EC 2.7.13.3]
H70357_33705: hypothetical protein [K07718; EC 2.7.13.3]
H70357_33770: histidine kinase [K07718; EC 2.7.13.3]
H70357_34540: sensor with HAMP domain protein [K07718; EC 2.7.13.3]
H70357_34850: hypothetical protein [K07718; EC 2.7.13.3]
H70357_01325: hypothetical protein [K07720]
H70357_02300: AraC family transcriptional regulator [K07720]
H70357_04430: hypothetical protein [K07720]
H70357_04665: hypothetical protein [K07720]
H70357_06070: hypothetical protein [K07720]
H70357_08190: AraC family transcriptional regulator [K07720]
H70357_08305: hypothetical protein [K07720]
H70357_08470: hypothetical protein [K07720]
H70357_08800: chemotaxis protein CheY [K07720]
H70357_09085: AraC family transcriptional regulator [K07720]
H70357_09450: AraC family transcriptional regulator [K07720]
H70357_10870: chemotaxis protein CheY [K07720]
H70357_11415: hypothetical protein [K07720]
H70357_12470: AraC family transcriptional regulator [K07720]
H70357_13095: hypothetical protein [K07720]
H70357_13255: hypothetical protein [K07720]
H70357_13290: AraC family transcriptional regulator [K07720]
H70357_13370: hypothetical protein [K07720]
H70357_13585: hypothetical protein [K07720]
H70357_13595: hypothetical protein [K07720]
H70357_15165: AraC family transcriptional regulator [K07720]
H70357_15225: AraC family transcriptional regulator [K07720]
H70357_15435: response regulator [K07720]
H70357_17690: chemotaxis protein CheY [K07720]
H70357_17865: hypothetical protein [K07720]
H70357_18025: hypothetical protein [K07720]
H70357_18200: AraC family transcriptional regulator [K07720]
H70357_18820: AraC family transcriptional regulator [K07720]
H70357_18950: AraC family transcriptional regulator [K07720]
H70357_19355: AraC family transcriptional regulator [K07720]
H70357_20685: hypothetical protein [K07720]
H70357_20910: hypothetical protein [K07720]
H70357_20935: hypothetical protein [K07720]
H70357_23040: hypothetical protein [K07720]
H70357_23255: transcriptional regulator [K07720]
H70357_23830: hypothetical protein [K07720]
H70357_24075: AraC family transcriptional regulator [K07720]
H70357_25165: hypothetical protein [K07720]
H70357_25245: AraC family transcriptional regulator [K07720]
H70357_25680: AraC family transcriptional regulator [K07720]
H70357_27240: hypothetical protein [K07720]
H70357_27645: AraC family transcriptional regulator [K07720]
H70357_29515: AraC family transcriptional regulator [K07720]
H70357_29660: hypothetical protein [K07720]
H70357_29935: AraC family transcriptional regulator [K07720]
H70357_29945: hypothetical protein [K07720]
H70357_30615: hypothetical protein [K07720]
H70357_30885: hypothetical protein [K07720]
H70357_31000: hypothetical protein [K07720]
H70357_33065: hypothetical protein [K07720]
H70357_33765: chemotaxis protein CheY [K07720]
H70357_34535: AraC family transcriptional regulator [K07720]
H70357_34855: hypothetical protein [K07720]
H70357_35140: cytochrome D ubiquinol oxidase subunit I [K00425; EC 7.1.1.7]
H70357_35135: cytochrome d ubiquinol oxidase subunit 2 [K00426; EC 7.1.1.7]
H70357_20160: phosphotyrosine protein phosphatase [K25307; EC 3.1.3.48]
H70357_28690: UDP-N-acetylglucosamine 2-epimerase [K01791; EC 5.1.3.14]
H70357_32910: UDP-N-acetylglucosamine 2-epimerase [K01791; EC 5.1.3.14]
H70357_25535: pectin methylesterase [K01051; EC 3.1.1.11]
H70357_27375: endoglucanase [K01179; EC 3.2.1.4]
H70357_32690: flagellar synthesis anti-sigma-D factor [K02398]
